Metabolic pathways - Sinirhodobacter sp. HNIBRBA609 (part 8 of 8)
KEGG pathway sinr01100
Organism: Sinirhodobacter sp. HNIBRBA609 (Prokaryotes > Bacteria > Alphaproteobacteria > Paenirhodobacter)
Projected from a reference pathway through KEGG orthologs, so not all of it need apply to this organism.

Further reactions
* 1,2-Diacyl-sn-glycerol <=> Phosphatidate. ATP + 1,2-Diacyl-sn-glycerol <=> ADP + Phosphatidate (R02240, EC 2.7.1.107). Catalysed by diacylglycerol kinase (ATP): O5O51_11875.
* N-Acetyl-D-glucosamine 6-phosphate <=> D-Glucosamine 6-phosphate. N-Acetyl-D-glucosamine 6-phosphate + H2O <=> D-Glucosamine 6-phosphate + Acetate (R02059, EC 3.5.1.25). Catalysed by N-acetylglucosamine-6-phosphate deacetylase: nagA (O5O51_04985), nagA (O5O51_13470).
* N-Acetyl-D-glucosamine 6-phosphate <=> N-Acetylmuramic acid 6-phosphate. (R)-Lactate + N-Acetyl-D-glucosamine 6-phosphate <=> N-Acetylmuramic acid 6-phosphate + H2O (R08555, EC 4.2.1.126). Catalysed by N-acetylmuramic acid 6-phosphate etherase: O5O51_05005.
* CDP-diacylglycerol <=> Phosphatidylglycerophosphate. CDP-diacylglycerol + sn-Glycerol 3-phosphate <=> CMP + Phosphatidylglycerophosphate (R01801, EC 2.7.8.5). Catalysed by CDP-diacylglycerol---glycerol-3-phosphate 3-phosphatidyltransferase: pgsA (O5O51_01490).
* Phosphatidylglycerophosphate <=> Phosphatidylglycerol. Phosphatidylglycerophosphate + H2O <=> Phosphatidylglycerol + Orthophosphate (R02029, EC 3.1.3.27). Catalysed by phosphatidylglycerophosphatase A: O5O51_07425.
* Cardiolipin <=> Phosphatidylglycerol. Phosphatidylglycerol + Phosphatidylethanolamine <=> Cardiolipin + Ethanolamine (R11062, EC 2.7.8.-). Catalysed by cardiolipin synthase C: O5O51_02575, O5O51_10095, O5O51_15480.
* D-Glucose 6-phosphate <=> D-Glucose. ATP + D-Glucose <=> ADP + D-Glucose 6-phosphate (R00299, EC 2.7.1.2). Catalysed by glucokinase: O5O51_06415.
* D-Glucose 6-phosphate <=> D-Fructose 6-phosphate (R00771, EC 5.3.1.9). Catalysed by glucose-6-phosphate isomerase: pgi.
* D-Ornithine <=> 5-Amino-2-oxopentanoic acid. D-Ornithine + 2-Oxo acid <=> 5-Amino-2-oxopentanoic acid + D-Amino acid (R02459, EC 2.6.1.21). Catalysed by D-alanine transaminase: O5O51_01735.
* Cys-Gly <=> Glycine + L-Cysteine. Cys-Gly + H2O <=> L-Cysteine + Glycine (R00899, EC 3.4.11.1, 3.4.11.2). Catalysed by leucyl aminopeptidase: O5O51_02255, O5O51_08590; aminopeptidase N: pepN (O5O51_09385).
* Glutathione <=> R-S-Glutathione. RX + Glutathione <=> Halide + R-S-Glutathione (R03522, EC 2.5.1.18). Catalysed by glutathione S-transferase: O5O51_02310, O5O51_02370, O5O51_09310, O5O51_11565, O5O51_12290, O5O51_14980.
* R-S-Cysteinylglycine <=> S-Substituted L-cysteine. R-S-Cysteinylglycine + H2O <=> S-Substituted L-cysteine + Glycine (R04951, EC 3.4.11.1, 3.4.11.2). Catalysed by leucyl aminopeptidase: O5O51_02255, O5O51_08590; aminopeptidase N: pepN.
* Glutathione disulfide <=> Glutathione. 2 Glutathione + NADP+ <=> Glutathione disulfide + NADPH + H+ (R00115, EC 1.8.1.7). Catalysed by glutathione reductase (NADPH): gor (O5O51_04360).
* Glutathione <=> 5-Oxoproline + Cys-Gly. Glutathione <=> Cys-Gly + 5-Oxoproline (R11861, EC 4.3.2.7). Catalysed by glutathione-specific gamma-glutamylcyclotransferase: O5O51_03615, O5O51_10015.
* Glutathione disulfide <=> Glutathione. Hydrogen peroxide + 2 Glutathione <=> Glutathione disulfide + 2 H2O (R00274, EC 1.11.1.9). Catalysed by glutathione peroxidase: O5O51_06465.
* Glutathione disulfide <=> Glutathione. 2 Glutathione + ROOH <=> Glutathione disulfide + H2O + ROH (R12578, EC 1.11.1.27). Catalysed by glutaredoxin/glutathione-dependent peroxiredoxin: O5O51_02415.
* Peptide <=> L-Proline. Peptide + H2O <=> L-Proline + Peptide (R00135, EC 3.4.11.5). Catalysed by proline iminopeptidase: pip (O5O51_15085).
* 4-Hydroxy-2-oxoglutarate <=> Glyoxylate. 4-Hydroxy-2-oxoglutarate <=> Pyruvate + Glyoxylate (R00470, EC 4.1.3.42). Catalysed by 2-dehydro-3-deoxyphosphogluconate aldolase / (4S)-4-hydroxy-2-oxoglutarate aldolase: eda.
* ITP <=> IMP. ITP + H2O <=> IMP + Diphosphate (R00720, EC 3.6.1.66). Catalysed by XTP/dITP diphosphohydrolase: rdgB; nucleoside triphosphate diphosphatase: mazG.
* ITP <=> IDP. ATP + IDP <=> ADP + ITP (R00722, EC 2.7.4.6). Catalysed by nucleoside-diphosphate kinase: ndk.
* Ethanol <=> Acetaldehyde. Ethanol + NAD+ <=> Acetaldehyde + NADH + H+ (R00754, EC 1.1.1.1). Catalysed by S-(hydroxymethyl)glutathione dehydrogenase / alcohol dehydrogenase: O5O51_02285.
* D-Ribose <=> D-Ribose 5-phosphate. ATP + D-Ribose <=> ADP + D-Ribose 5-phosphate (R01051, EC 2.7.1.15). Catalysed by ribokinase: O5O51_15560.
* O-Acetyl-L-homoserine <=> L-Homocysteine. O-Acetyl-L-homoserine + Hydrogen sulfide <=> L-Homocysteine + Acetate (R01287, EC 2.5.1.49). Catalysed by O-acetylhomoserine (thiol)-lyase: O5O51_11350.
* Acyl-[acyl-carrier protein] <=> trans-2,3-Dehydroacyl-[acyl-carrier protein]. Acyl-[acyl-carrier protein] + NADP+ <=> trans-2,3-Dehydroacyl-[acyl-carrier protein] + NADPH + H+ (R01404, EC 1.3.1.10). Catalysed by enoyl-[acyl-carrier protein] reductase I: fabI, O5O51_09490.
* D-Xylose <=> D-Xylulose (R01432, EC 5.3.1.5). Catalysed by xylose isomerase: xylA.
* Cob(I)alamin <=> Cobamide coenzyme. ATP + Cob(I)alamin <=> Triphosphate + Cobamide coenzyme (R01492, EC 2.5.1.17). Catalysed by cob(I)alamin adenosyltransferase: O5O51_02635; cob(I)alamin adenosyltransferase: cobO.
* Deoxycytidine <=> dCMP. dCMP + H2O <=> Deoxycytidine + Orthophosphate (R01664, EC 3.1.3.5, 3.1.3.89). Catalysed by 5'/3'-nucleotidase: surE; 5'-nucleotidase: O5O51_00680; 5'-nucleotidase / UDP-sugar diphosphatase: O5O51_03865.
* Pyridoxal <=> Pyridoxamine. Pyridoxamine + H2O + Oxygen <=> Pyridoxal + Ammonia + Hydrogen peroxide (R01710, EC 1.4.3.5). Catalysed by pyridoxamine 5'-phosphate oxidase: pdxH.
* Pyridoxal <=> Pyridoxine. Pyridoxine + Oxygen <=> Pyridoxal + Hydrogen peroxide (R01711, EC 1.4.3.5). Catalysed by pyridoxamine 5'-phosphate oxidase: pdxH.
* (R)-S-Lactoylglutathione <=> (R)-Lactate. (R)-S-Lactoylglutathione + H2O <=> Glutathione + (R)-Lactate (R01736, EC 3.1.2.6). Catalysed by hydroxyacylglutathione hydrolase: gloB (O5O51_03640).
* O-Acetyl-L-homoserine <=> L-Homoserine. Acetyl-CoA + L-Homoserine <=> CoA + O-Acetyl-L-homoserine (R01776, EC 2.3.1.31). Catalysed by homoserine O-succinyltransferase/O-acetyltransferase: metA.
* D-Glucosamine <=> D-Glucosamine 6-phosphate. ATP + D-Glucosamine <=> ADP + D-Glucosamine 6-phosphate (R01961, EC 2.7.1.8). Catalysed by glucosamine kinase: O5O51_05000, O5O51_13465.
* O-Acetyl-L-homoserine <=> L-Homocysteine. O-Acetyl-L-homoserine + Thiosulfate + Thioredoxin + H+ <=> L-Homocysteine + Sulfite + Thioredoxin disulfide + Acetate (R02026). Catalysed by O-acetylhomoserine (thiol)-lyase: O5O51_11350.
* Imidazole-4-acetaldehyde <=> Imidazole-4-acetate. Imidazole-4-acetaldehyde + NAD+ + H2O <=> Imidazole-4-acetate + NADH + H+ (R04065, EC 1.2.1.3). Catalysed by aldehyde dehydrogenase (NAD+): O5O51_02055, O5O51_12505, O5O51_14670.
* Nicotinamide-beta-riboside <=> Nicotinamide. Nicotinamide-beta-riboside + Orthophosphate <=> Nicotinamide + alpha-D-Ribose 1-phosphate (R02294, EC 2.4.2.1). Catalysed by purine-nucleoside phosphorylase: O5O51_13205.
* Nicotinamide-beta-riboside <=> Nicotinamide D-ribonucleotide. Nicotinamide D-ribonucleotide + H2O <=> Nicotinamide-beta-riboside + Orthophosphate (R02323, EC 3.1.3.5). Catalysed by 5'/3'-nucleotidase: surE; 5'-nucleotidase / UDP-sugar diphosphatase: O5O51_03865.
* Nicotinamide D-ribonucleotide <=> NAD+. NAD+ + H2O <=> AMP + Nicotinamide D-ribonucleotide (R00103, EC 3.6.1.22, 3.6.1.9). Catalysed by NAD+ diphosphatase: nudC; nucleoside triphosphate diphosphatase: mazG.
* Nicotinamide D-ribonucleotide <=> NAD+. ATP + Nicotinamide D-ribonucleotide <=> Diphosphate + NAD+ (R00137, EC 2.7.7.18). Catalysed by nicotinate-nucleotide adenylyltransferase: O5O51_03775.
* Nicotinamide D-ribonucleotide <=> Nicotinate D-ribonucleotide. Nicotinamide D-ribonucleotide + H2O <=> Nicotinate D-ribonucleotide + Ammonia (R02322, EC 3.5.1.42). Catalysed by nicotinamide-nucleotide amidase: O5O51_07420.
* Deoxycytidine <=> Deoxyuridine. Deoxycytidine + H2O <=> Deoxyuridine + Ammonia (R02485, EC 3.5.4.5). Catalysed by cytidine deaminase: O5O51_12350.
* Deoxyuridine <=> dUMP. ATP + Deoxyuridine <=> ADP + dUMP (R02099, EC 2.7.1.21). Catalysed by thymidine kinase: O5O51_11810.
* Deoxyuridine <=> dUMP. dUMP + H2O <=> Deoxyuridine + Orthophosphate (R02102, EC 3.1.3.5, 3.1.3.89). Catalysed by 5'/3'-nucleotidase: surE; 5'-nucleotidase: O5O51_00680; 5'-nucleotidase / UDP-sugar diphosphatase: O5O51_03865.
* Deoxyuridine <=> Uracil. Deoxyuridine + Orthophosphate <=> Uracil + 2-Deoxy-D-ribose 1-phosphate (R02484, EC 2.4.2.4, 2.4.2.1). Catalysed by thymidine phosphorylase: O5O51_12345; purine-nucleoside phosphorylase: O5O51_13205.
* (R)-Lactaldehyde <=> Methylglyoxal. (R)-Lactaldehyde + NAD+ <=> Methylglyoxal + NADH + H+ (R02527, EC 1.1.1.79). Catalysed by glyoxylate/hydroxypyruvate reductase: O5O51_03185.
* (R)-S-Lactoylglutathione <=> Methylglyoxal. (R)-S-Lactoylglutathione <=> Glutathione + Methylglyoxal (R02530, EC 4.4.1.5). Catalysed by lactoylglutathione lyase: O5O51_09430, O5O51_11585.
* beta-D-Fructose 6-phosphate <=> alpha-D-Glucose 6-phosphate. alpha-D-Glucose 6-phosphate <=> beta-D-Fructose 6-phosphate (R02740, EC 5.3.1.9). Catalysed by glucose-6-phosphate isomerase: pgi.
* 2-Deoxy-D-ribose 1-phosphate <=> 2-Deoxy-D-ribose 5-phosphate (R02749, EC 5.4.2.7). Catalysed by phosphopentomutase: O5O51_12340.
* 2-Deoxy-D-ribose 5-phosphate <=> D-Glyceraldehyde 3-phosphate. 2-Deoxy-D-ribose 5-phosphate <=> D-Glyceraldehyde 3-phosphate + Acetaldehyde (R01066, EC 4.1.2.4). Catalysed by deoxyribose-phosphate aldolase: deoC (O5O51_12500).
* 2-Deoxy-D-ribose 5-phosphate <=> Deoxyribose. 2-Deoxy-D-ribose 5-phosphate + ADP <=> Deoxyribose + ATP (R02750, EC 2.7.1.15). Catalysed by ribokinase: O5O51_15560.
* 3-Oxoacyl-[acyl-carrier protein] <=> (3R)-3-Hydroxyacyl-[acyl-carrier protein]. (3R)-3-Hydroxyacyl-[acyl-carrier protein] + NADP+ <=> 3-Oxoacyl-[acyl-carrier protein] + NADPH + H+ (R02767, EC 1.1.1.100). Catalysed by 3-oxoacyl-[acyl-carrier protein] reductase: O5O51_02050, O5O51_04265, fabG.
* (3R)-3-Hydroxyacyl-[acyl-carrier protein] <=> trans-2,3-Dehydroacyl-[acyl-carrier protein]. (3R)-3-Hydroxyacyl-[acyl-carrier protein] <=> trans-2,3-Dehydroacyl-[acyl-carrier protein] + H2O (R10208, EC 4.2.1.59). Catalysed by 3-hydroxyacyl-[acyl-carrier protein] dehydratase / trans-2-decenoyl-[acyl-carrier protein] isomerase: fabA; 3-hydroxyacyl-[acyl-carrier-protein] dehydratase: fabZ.
* UDP-N-acetylmuramoyl-L-alanine <=> UDP-N-acetylmuramoyl-L-alanyl-D-glutamate. ATP + UDP-N-acetylmuramoyl-L-alanine + D-Glutamate <=> ADP + Orthophosphate + UDP-N-acetylmuramoyl-L-alanyl-D-glutamate (R02783, EC 6.3.2.9). Catalysed by UDP-N-acetylmuramoylalanine--D-glutamate ligase: murD (O5O51_04480).
* UDP-N-acetylmuramoyl-L-alanyl-gamma-D-glutamyl-L-lysine <=> UDPMurNAc(oyl-L-Ala-D-gamma-Glu-L-Lys-D-Ala-D-Ala). ATP + UDP-N-acetylmuramoyl-L-alanyl-gamma-D-glutamyl-L-lysine + D-Alanyl-D-alanine <=> ADP + Orthophosphate + UDPMurNAc(oyl-L-Ala-D-gamma-Glu-L-Lys-D-Ala-D-Ala) (R04573, EC 6.3.2.10). Catalysed by UDP-N-acetylmuramoyl-tripeptide--D-alanyl-D-alanine ligase: murF.
* UDPMurNAc(oyl-L-Ala-D-gamma-Glu-L-Lys-D-Ala-D-Ala) <=> MurAc(oyl-L-Ala-D-gamma-Glu-L-Lys-D-Ala-D-Ala)-diphospho-undecaprenol. UDPMurNAc(oyl-L-Ala-D-gamma-Glu-L-Lys-D-Ala-D-Ala) + di-trans,poly-cis-Undecaprenyl phosphate <=> UMP + MurAc(oyl-L-Ala-D-gamma-Glu-L-Lys-D-Ala-D-Ala)-diphospho-undecaprenol (R05629, EC 2.7.8.13). Catalysed by phospho-N-acetylmuramoyl-pentapeptide-transferase: mraY.
* MurAc(oyl-L-Ala-D-gamma-Glu-L-Lys-D-Ala-D-Ala)-diphospho-undecaprenol <=> Undecaprenyl-diphospho-N-acetylmuramoyl-(N-acetylglucosamine)-L-alanyl-gamma-D-glutamyl-L-lysyl-D-alanyl-D-alanine. MurAc(oyl-L-Ala-D-gamma-Glu-L-Lys-D-Ala-D-Ala)-diphospho-undecaprenol + UDP-N-acetyl-alpha-D-glucosamine <=> Undecaprenyl-diphospho-N-acetylmuramoyl-(N-acetylglucosamine)-L-alanyl-gamma-D-glutamyl-L-lysyl-D-alanyl-D-alanine + UDP (R05662, EC 2.4.1.227). Catalysed by UDP-N-acetylglucosamine--N-acetylmuramyl-(pentapeptide) pyrophosphoryl-undecaprenol N-acetylglucosamine transferase: O5O51_04500.
* XTP <=> Xanthosine 5'-phosphate. XTP + H2O <=> Xanthosine 5'-phosphate + Diphosphate (R02720, EC 3.6.1.66). Catalysed by XTP/dITP diphosphohydrolase: rdgB.
* Pantetheine <=> Pantetheine 4'-phosphate. ATP + Pantetheine <=> ADP + Pantetheine 4'-phosphate (R02971, EC 2.7.1.33). Catalysed by type III pantothenate kinase: O5O51_09205.
* 3-Mercaptolactate <=> Mercaptopyruvate. 3-Mercaptolactate + NAD+ <=> Mercaptopyruvate + NADH + H+ (R03104, EC 1.1.1.27). Catalysed by L-lactate dehydrogenase: O5O51_04490.
* UDP-N-acetylmuramoyl-L-alanine <=> UDP-N-acetylmuramate. ATP + UDP-N-acetylmuramate + L-Alanine <=> ADP + Orthophosphate + UDP-N-acetylmuramoyl-L-alanine (R03193, EC 6.3.2.8). Catalysed by UDP-N-acetylmuramate--alanine ligase: murC (O5O51_04505).
* 4-Trimethylammoniobutanal <=> 4-Trimethylammoniobutanoate. 4-Trimethylammoniobutanal + NAD+ + H2O <=> 4-Trimethylammoniobutanoate + NADH + H+ (R03283, EC 1.2.1.3). Catalysed by aldehyde dehydrogenase (NAD+): O5O51_02055, O5O51_12505, O5O51_14670.
* 2-Carboxy-2,5-dihydro-5-oxofuran-2-acetate <=> 2-Oxo-2,3-dihydrofuran-5-acetate. 2-Carboxy-2,5-dihydro-5-oxofuran-2-acetate <=> 2-Oxo-2,3-dihydrofuran-5-acetate + CO2 (R03470, EC 4.1.1.44). Catalysed by 4-carboxymuconolactone decarboxylase: O5O51_09240.
* 2',3'-Cyclic AMP <=> 3'-AMP. 2',3'-Cyclic AMP + H2O <=> 3'-AMP (R03537, EC 3.1.4.16). Catalysed by 2',3'-cyclic-nucleotide 2'-phosphodiesterase / 3'-nucleotidase: O5O51_13390; 2',3'-cyclic-nucleotide 2'-phosphodiesterase: O5O51_05805.
* 3'-AMP <=> Adenosine. 3'-AMP + H2O <=> Adenosine + Orthophosphate (R01562, EC 3.1.3.6). Catalysed by 2',3'-cyclic-nucleotide 2'-phosphodiesterase / 3'-nucleotidase: O5O51_13390; 5'/3'-nucleotidase: surE.
* 2',3'-Cyclic UMP <=> 3'-UMP. 2',3'-Cyclic UMP + H2O <=> 3'-UMP (R03538, EC 3.1.4.16). Catalysed by 2',3'-cyclic-nucleotide 2'-phosphodiesterase / 3'-nucleotidase: O5O51_13390; 2',3'-cyclic-nucleotide 2'-phosphodiesterase: O5O51_05805.
* 3'-UMP <=> Uridine. 3'-UMP + H2O <=> Uridine + Orthophosphate (R01877, EC 3.1.3.6). Catalysed by 2',3'-cyclic-nucleotide 2'-phosphodiesterase / 3'-nucleotidase: O5O51_13390; 5'/3'-nucleotidase: surE.
* Carbamate <=> Carbamoyl phosphate. ATP + Carbamate <=> ADP + Carbamoyl phosphate (R01395, EC 6.3.5.5). Catalysed by carbamoyl-phosphate synthase large subunit: carB; carbamoyl-phosphate synthase small subunit: carA.
* L-Selenocysteine <=> L-Alanine + Hydrogen selenide. L-Selenocysteine + Reduced acceptor <=> Hydrogen selenide + L-Alanine + Acceptor (R03599, EC 4.4.1.16). Catalysed by cysteine desulfurase / selenocysteine lyase: O5O51_07880.
* Phylloquinone <=> Phylloquinol. Phylloquinone + NADH + H+ <=> Phylloquinol + NAD+ (R03816, EC 1.6.5.2). Catalysed by NAD(P)H dehydrogenase (quinone): wrbA.
* Glutaminyl-tRNA <=> L-Glutamyl-tRNA(Gln). Glutaminyl-tRNA + L-Glutamate + Orthophosphate + ADP <=> L-Glutamyl-tRNA(Gln) + L-Glutamine + ATP + H2O (R03905, EC 6.3.5.7). Catalysed by aspartyl-tRNA(Asn)/glutamyl-tRNA(Gln) amidotransferase subunit A: gatA (O5O51_11735), O5O51_14640; aspartyl-tRNA(Asn)/glutamyl-tRNA(Gln) amidotransferase subunit B: gatB (O5O51_09390); aspartyl-tRNA(Asn)/glutamyl-tRNA(Gln) amidotransferase subunit C: gatC (O5O51_11740).
* 2',3'-Cyclic CMP <=> 3'-CMP. 2',3'-Cyclic CMP + H2O <=> 3'-CMP (R03929, EC 3.1.4.16). Catalysed by 2',3'-cyclic-nucleotide 2'-phosphodiesterase / 3'-nucleotidase: O5O51_13390; 2',3'-cyclic-nucleotide 2'-phosphodiesterase: O5O51_05805.
* 3'-CMP <=> Cytidine. 3'-CMP + H2O <=> Cytidine + Orthophosphate (R02370, EC 3.1.3.6). Catalysed by 2',3'-cyclic-nucleotide 2'-phosphodiesterase / 3'-nucleotidase: O5O51_13390; 5'/3'-nucleotidase: surE.
* 3-Hydroxyisovaleryl-CoA <=> 3-Methylcrotonyl-CoA. 3-Hydroxyisovaleryl-CoA <=> 3-Methylcrotonyl-CoA + H2O (R04137, EC 4.2.1.17). Catalysed by 3-hydroxyacyl-CoA dehydrogenase / enoyl-CoA hydratase / 3-hydroxybutyryl-CoA epimerase: O5O51_12305.
* (2S,3S)-3-Hydroxy-2-methylbutanoyl-CoA <=> 2-Methylacetoacetyl-CoA. (2S,3S)-3-Hydroxy-2-methylbutanoyl-CoA + NAD+ <=> 2-Methylacetoacetyl-CoA + NADH + H+ (R04203, EC 1.1.1.35). Catalysed by 3-hydroxyacyl-CoA dehydrogenase / enoyl-CoA hydratase / 3-hydroxybutyryl-CoA epimerase: O5O51_12305.
* (2S,3S)-3-Hydroxy-2-methylbutanoyl-CoA <=> 2-Methylbut-2-enoyl-CoA. (2S,3S)-3-Hydroxy-2-methylbutanoyl-CoA <=> 2-Methylbut-2-enoyl-CoA + H2O (R04204, EC 4.2.1.17). Catalysed by 3-hydroxyacyl-CoA dehydrogenase / enoyl-CoA hydratase / 3-hydroxybutyryl-CoA epimerase: O5O51_12305.
* trans-3-Hydroxy-L-proline <=> 1-Pyrroline-2-carboxylate. trans-3-Hydroxy-L-proline <=> 1-Pyrroline-2-carboxylate + H2O (R04374, EC 4.2.1.77). Catalysed by trans-L-3-hydroxyproline dehydratase: O5O51_10085.
* Phenylpropanoate <=> cis-3-(Carboxy-ethyl)-3,5-cyclo-hexadiene-1,2-diol. Phenylpropanoate + Oxygen + NADH + H+ <=> cis-3-(Carboxy-ethyl)-3,5-cyclo-hexadiene-1,2-diol + NAD+ (R06782, EC 1.14.12.19). Catalysed by 3-phenylpropionate/trans-cinnamate dioxygenase ferredoxin reductase component: O5O51_02410.
* 5-Hydroxyindoleacetaldehyde <=> 5-Hydroxyindoleacetate. 5-Hydroxyindoleacetaldehyde + NAD+ + H2O <=> 5-Hydroxyindoleacetate + H+ + NADH (R04903, EC 1.2.1.3). Catalysed by aldehyde dehydrogenase (NAD+): O5O51_02055, O5O51_12505, O5O51_14670.
* Se-Methyl-L-selenocysteine <=> Methaneselenol. Se-Methyl-L-selenocysteine + H2O <=> Pyruvate + Ammonia + Methaneselenol (R09366, EC 4.4.1.1). Catalysed by cystathionine gamma-lyase: O5O51_14230.
* L-Selenocystathionine <=> Selenohomocysteine. L-Selenocystathionine + H2O <=> Selenohomocysteine + Ammonia + Pyruvate (R04941, EC 4.4.1.13). Catalysed by cysteine-S-conjugate beta-lyase: O5O51_14455.
* Selenohomocysteine <=> L-Selenomethionine. Selenohomocysteine + 5-Methyltetrahydropteroyltri-L-glutamate <=> L-Selenomethionine + Tetrahydropteroyltri-L-glutamate (R09365, EC 2.1.1.13). Catalysed by 5-methyltetrahydrofolate--homocysteine methyltransferase: bmt, O5O51_08505.
* L-Selenomethionine <=> Methaneselenol. L-Selenomethionine + H2O <=> Methaneselenol + Ammonia + 2-Oxobutanoate (R04770, EC 4.4.1.1, 4.4.1.11). Catalysed by cystathionine gamma-lyase: O5O51_14230; methionine-gamma-lyase: O5O51_14235.
* L-Selenomethionine <=> Selenomethionyl-tRNA(Met). ATP + L-Selenomethionine + tRNA(Met) <=> AMP + Diphosphate + Selenomethionyl-tRNA(Met) (R04773, EC 6.1.1.10). Catalysed by methionyl-tRNA synthetase: metG (O5O51_12440).
* 2',3'-Cyclic GMP <=> Guanosine 3'-phosphate. 2',3'-Cyclic GMP + H2O <=> Guanosine 3'-phosphate (R05135, EC 3.1.4.16). Catalysed by 2',3'-cyclic-nucleotide 2'-phosphodiesterase / 3'-nucleotidase: O5O51_13390; 2',3'-cyclic-nucleotide 2'-phosphodiesterase: O5O51_05805.
* Guanosine 3'-phosphate <=> Guanosine. Guanosine 3'-phosphate + H2O <=> Guanosine + Orthophosphate (R02148, EC 3.1.3.6). Catalysed by 2',3'-cyclic-nucleotide 2'-phosphodiesterase / 3'-nucleotidase: O5O51_13390; 5'/3'-nucleotidase: surE.
* trans-3-Chloroacrylic acid <=> trans-3-Chloroallyl aldehyde. trans-3-Chloroallyl aldehyde + H2O <=> trans-3-Chloroacrylic acid + 2 H+ (R05237, EC 1.2.1.3). Catalysed by aldehyde dehydrogenase (NAD+): O5O51_02055, O5O51_12505, O5O51_14670.
* trans-3-Chloroallyl aldehyde <=> trans-3-Chloro-2-propene-1-ol. trans-3-Chloro-2-propene-1-ol + NAD+ <=> trans-3-Chloroallyl aldehyde + NADH + H+ (R05233, EC 1.1.1.1). Catalysed by S-(hydroxymethyl)glutathione dehydrogenase / alcohol dehydrogenase: O5O51_02285.
* cis-3-Chloroacrylic acid <=> cis-3-Chloroallyl aldehyde. cis-3-Chloroallyl aldehyde + H2O <=> cis-3-Chloroacrylic acid + 2 H+ (R05238, EC 1.2.1.3). Catalysed by aldehyde dehydrogenase (NAD+): O5O51_02055, O5O51_12505, O5O51_14670.
* cis-3-Chloroallyl aldehyde <=> cis-3-Chloro-2-propene-1-ol. cis-3-Chloro-2-propene-1-ol + NAD+ <=> cis-3-Chloroallyl aldehyde + NADH + H+ (R05234, EC 1.1.1.1). Catalysed by S-(hydroxymethyl)glutathione dehydrogenase / alcohol dehydrogenase: O5O51_02285.
* Chloroacetic acid <=> Chloroacetaldehyde. Chloroacetaldehyde + NAD+ + H2O <=> Chloroacetic acid + NADH + H+ (R05286, EC 1.2.1.3). Catalysed by aldehyde dehydrogenase (NAD+): O5O51_02055, O5O51_12505, O5O51_14670.
* Chloroacetic acid <=> Glycolate. Chloroacetic acid + H2O <=> Glycolate + Hydrochloric acid (R05287, EC 3.8.1.2). Catalysed by 2-haloacid dehalogenase: O5O51_09485.
* Cobalt-precorrin 3 <=> Cobalt-precorrin 4. Cobalt-precorrin 3 + S-Adenosyl-L-methionine <=> Cobalt-precorrin 4 + S-Adenosyl-L-homocysteine (R05809, EC 2.1.1.131). Catalysed by precorrin-3B C17-methyltransferase / cobalt-factor III methyltransferase: cobJ.
* L-Allothreonine <=> Glycine. L-Allothreonine <=> Glycine + Acetaldehyde (R06171, EC 4.1.2.48). Catalysed by threonine aldolase: O5O51_09550.
* Linamarin <=> Acetone cyanohydrin. Linamarin + H2O <=> Acetone cyanohydrin + beta-D-Glucose (R10040, EC 3.2.1.21). Catalysed by beta-glucosidase: O5O51_06420.
* (S)-2-Aminobutanoate <=> 2-Oxobutanoate. (S)-2-Aminobutanoate + 2-Oxoglutarate <=> 2-Oxobutanoate + L-Glutamate (R10991, EC 2.6.1.42). Catalysed by branched-chain amino acid aminotransferase: O5O51_02350, O5O51_13160.
* (S)-2-Aminobutanoate <=> gamma-L-Glutamyl-L-2-aminobutyrate. ATP + L-Glutamate + (S)-2-Aminobutanoate <=> ADP + Orthophosphate + gamma-L-Glutamyl-L-2-aminobutyrate (R10993, EC 6.3.2.2). Catalysed by glutamate---cysteine ligase: O5O51_01400.
* gamma-L-Glutamyl-L-2-aminobutyrate <=> Ophthalmate. ATP + gamma-L-Glutamyl-L-2-aminobutyrate + Glycine <=> ADP + Orthophosphate + Ophthalmate (R10994, EC 6.3.2.3). Catalysed by glutathione synthase: gshB.
* H. pylori KDO2-lipid IVA <=> Stearoyl-KDO2-lipid IVA. Octadecanoyl-[acyl-carrier protein] + H. pylori KDO2-lipid IVA <=> Stearoyl-KDO2-lipid IVA + Acyl-carrier protein (R12193, EC 2.3.1.-). Catalysed by Kdo2-lipid IVA lauroyltransferase/acyltransferase: O5O51_08840.
* Acyl-[acyl-carrier protein] <=> Acyl phosphate. Acyl-[acyl-carrier protein] + Orthophosphate <=> Acyl phosphate + Acyl-carrier protein (R12240, EC 2.3.1.274). Catalysed by phosphate acyltransferase: plsX (O5O51_09125).
* Daidzin <=> Daidzein. Daidzin + H2O <=> Daidzein + beta-D-Glucose (R13051, EC 3.2.1.21). Catalysed by beta-glucosidase: O5O51_06420.
* Acyl-[acyl-carrier protein] + Malonyl-[acyl-carrier protein] <=> 3-Oxoacyl-[acyl-carrier protein] + CO2 + Acyl-carrier protein (R02768, EC 2.3.1.179, 2.3.1.41). Catalysed by 3-oxoacyl-[acyl-carrier-protein] synthase I: fabB; 3-oxoacyl-[acyl-carrier-protein] synthase II: fabF.

Other genes on the map
* ccoN (O5O51_13330): cytochrome-c oxidase, cbb3-type subunit I [K00404; EC 7.1.1.9]
* ccoO (O5O51_13325): cytochrome-c oxidase, cbb3-type subunit II [K00405]
* ccoP (O5O51_13315): cytochrome-c oxidase, cbb3-type subunit III [K00406]
* O5O51_13320: cbb3-type cytochrome c oxidase subunit 3 [K00407]
* petA (O5O51_02335): ubiquinol-cytochrome c reductase iron-sulfur subunit [K00411; EC 7.1.1.8]
* petB (O5O51_02330): cytochrome b [K00412]
* O5O51_02325: cytochrome c1 [K00413]
* O5O51_12590: F0F1 ATP synthase subunit A [K02108]
* O5O51_12575: F0F1 ATP synthase subunit B [K02109]
* O5O51_12580: F0F1 ATP synthase subunit B' [K02109]
* O5O51_12585: F0F1 ATP synthase subunit C [K02110]
* atpA (O5O51_03655): F0F1 ATP synthase subunit alpha [K02111; EC 7.1.2.2, 7.2.2.1]
* atpD (O5O51_03665): F0F1 ATP synthase subunit beta [K02112; EC 7.1.2.2, 7.2.2.1]
* O5O51_03650: F0F1 ATP synthase subunit delta [K02113]
* O5O51_03670: F0F1 ATP synthase subunit epsilon [K02114]
* O5O51_03660: F0F1 ATP synthase subunit gamma [K02115]
* O5O51_12835: cytochrome c oxidase assembly protein [K02258]
* ctaD (O5O51_11080): cytochrome c oxidase subunit I [K02274; EC 7.1.1.9]
* coxB (O5O51_12850): cytochrome c oxidase subunit II [K02275; EC 7.1.1.9]
* O5O51_12830: cytochrome c oxidase subunit 3 [K02276; EC 7.1.1.9]
* O5O51_04460: penicillin-binding protein 2 [K03587; EC 3.4.16.4]
* mtgA (O5O51_00155): monofunctional biosynthetic peptidoglycan transglycosylase [K03814; EC 2.4.99.28]
* O5O51_09020: PBP1A family penicillin-binding protein [K05366; EC 2.4.99.28, 3.4.16.4]
* mrdA (O5O51_03195): penicillin-binding protein 2 [K05515; EC 3.4.16.4]
* O5O51_11015: D-alanyl-D-alanine carboxypeptidase [K07258; EC 3.4.16.4]
* dacB (O5O51_03780): D-alanyl-D-alanine carboxypeptidase/D-alanyl-D-alanine-endopeptidase [K07259; EC 3.4.16.4, 3.4.21.-]
* O5O51_11075: cytochrome C [K08738]
* O5O51_13370: cytochrome c family protein [K08738]
* O5O51_05670: SCP2 sterol-binding domain-containing protein [K24843]

Modules complete in this genome
* Valine/isoleucine biosynthesis, pyruvate => valine / 2-oxobutanoate => isoleucine (M00019)
* Serine biosynthesis, glycerate-3P => serine (M00020)
* Cysteine biosynthesis, serine => cysteine (M00021)
* Shikimate pathway, phosphoenolpyruvate + erythrose-4P => chorismate (M00022)
* Tryptophan biosynthesis, chorismate => tryptophan (M00023)
* C10-C20 isoprenoid biosynthesis, bacteria (M00364)
* Ornithine biosynthesis, glutamate => ornithine (M00028)
* Pyrimidine degradation, uracil => beta-alanine, thymine => 3-aminoisobutanoate (M00046)
* De novo purine biosynthesis, PRPP + glutamine => IMP (M00048)
* Adenine ribonucleotide biosynthesis, IMP => ADP,ATP (M00049)
* Guanine ribonucleotide biosynthesis, IMP => GDP,GTP (M00050)
* Pyrimidine ribonucleotide biosynthesis, UMP => UDP/UTP,CDP/CTP (M00052)
* Cytochrome c oxidase, cbb3-type (M00156)
* Polyamine biosynthesis, arginine => ornithine => putrescine (M00134)
* beta-Oxidation, acyl-CoA synthesis (M00086)
* C1-unit interconversion, prokaryotes (M00140)
* NADH:quinone oxidoreductase, prokaryotes (M00144)
* Succinate dehydrogenase, prokaryotes (M00149)
* Citrate cycle, first carbon oxidation, oxaloacetate => 2-oxoglutarate (M00010)
* Citrate cycle, second carbon oxidation, 2-oxoglutarate => oxaloacetate (M00011)
* Glycolysis, core module involving three-carbon compounds (M00002)
* Gluconeogenesis, oxaloacetate => fructose-6P (M00003)
* PRPP biosynthesis, ribose-5P => PRPP (M00005)
* Glycolysis (Embden-Meyerhof pathway), glucose => pyruvate (M00001)
* NAD biosynthesis, aspartate => quinolinate => NAD (M00115)
* Glutathione biosynthesis, glutamate => glutathione (M00118)
* Pentose phosphate pathway, non-oxidative phase, fructose-6P => ribose-5P (M00007)
* Entner-Doudoroff pathway, glucose-6P => glyceraldehyde-3P + pyruvate (M00008)
* Citrate cycle (TCA cycle, Krebs cycle) (M00009)
* Proline biosynthesis, glutamate => proline (M00015)
* Lysine biosynthesis, succinyl-DAP pathway, aspartate => lysine (M00016)
* Coenzyme A biosynthesis, pantothenate => CoA (M00120)
* Ethylmalonyl pathway (M00373)
* Cobalamin biosynthesis, cobyrinate a,c-diamide => cobalamin (M00122)
* Biotin biosynthesis, pimeloyl-ACP/CoA => biotin (M00123)
* C5 isoprenoid biosynthesis, non-mevalonate pathway (M00096)
* Propanoyl-CoA metabolism, propanoyl-CoA => succinyl-CoA (M00741)
* Assimilatory sulfate reduction, sulfate => H2S (M00176)
* Denitrification, nitrate => nitrogen (M00529)
* Cytochrome bc1 complex respiratory unit (M00151)
* Cytochrome c oxidase, prokaryotes (M00155)
* UDP-Glc biosynthesis, Glc => UDP-Glc (M00549)
* Betaine biosynthesis, choline => betaine (M00555)
* Glycine cleavage system (M00621)
* Assimilatory nitrate reduction, nitrate => ammonia (M00531)
* Sulfur oxidation, SOX system, thiosulfate => sulfate (M00595)
* Isoleucine biosynthesis, threonine => 2-oxobutanoate => isoleucine (M00570)
* Pimeloyl-ACP biosynthesis, BioC-BioH pathway, malonyl-ACP => pimeloyl-ACP (M00572)
* F-type ATPase, prokaryotes and chloroplasts (M00157)
* Phosphate acetyltransferase-acetate kinase pathway, acetyl-CoA => acetate (M00579)
* Leucine biosynthesis, 2-oxoisovalerate => 2-oxoisocaproate (M00432)
* Fatty acid biosynthesis, initiation (M00082)
* Fatty acid biosynthesis, elongation (M00083)
* Pyruvate oxidation, pyruvate => acetyl-CoA (M00307)
* Phosphatidylethanolamine (PE) biosynthesis, PA => PS => PE (M00093)
* Reductive pentose phosphate cycle (Calvin cycle) (M00165)
* CAM (Crassulacean acid metabolism), light (M00169)
* Arginine biosynthesis, ornithine => arginine (M00844)
* dTDP-L-Rha biosynthesis, Glc-1P => dTDP-L-Rha (M00793)
* Lipoic acid biosynthesis, plants and bacteria, octanoyl-ACP => dihydrolipoyl-E2/H (M00881)
* Molybdenum cofactor biosynthesis, GTP => molybdenum cofactor (M00880)
* Proline degradation, proline => glutamate (M00970)
* Guanine ribonucleotide degradation, GMP => Urate (M00959)
* UDP-GlcNAc biosynthesis, prokaryotes, Fru-6P => UDP-GlcNAc (M00909)
* Adenine ribonucleotide degradation, AMP => Urate (M00958)
* Ectoine degradation, ectoine => aspartate (M00919)
* UDP-MurNAc biosynthesis, Fru-6P => UDP-MurNAc (M00995)
* GDP-L-Fuc biosynthesis, GDP-Man => GDP-L-Fuc (M01016)
* UDP-Xyl/L-Ara biosynthesis, UDP-Glc => UDP-Xyl => UDP-L-Ala (M00997)
* UDP-GlcA/GalA biosynthesis, UDP-Glc => UDP-GlcA => UDP-GalA (M00999)
* GDP-Man biosynthesis, Fru-6P => GDP-Man (M01000)

Related pathways
* Glycolysis / Gluconeogenesis; Citrate cycle (TCA cycle); Pentose phosphate pathway; Pentose and glucuronate interconversions; Fructose and mannose metabolism; Galactose metabolism; Ascorbate and aldarate metabolism; Fatty acid biosynthesis; Fatty acid degradation; Secondary bile acid biosynthesis; Ubiquinone and other terpenoid-quinone biosynthesis; Oxidative phosphorylation; Arginine biosynthesis; Purine metabolism; Pyrimidine metabolism; Alanine, aspartate and glutamate metabolism; Glycine, serine and threonine metabolism; Monobactam biosynthesis; Cysteine and methionine metabolism; Valine, leucine and isoleucine degradation; Valine, leucine and isoleucine biosynthesis; Lysine biosynthesis; Lysine degradation; Penicillin and cephalosporin biosynthesis; Arginine and proline metabolism; Carbapenem biosynthesis; Histidine metabolism; Tyrosine metabolism; Phenylalanine metabolism; Benzoate degradation; Tryptophan metabolism; Phenylalanine, tyrosine and tryptophan biosynthesis; Novobiocin biosynthesis; beta-Alanine metabolism; Taurine and hypotaurine metabolism; Phosphonate and phosphinate metabolism; Selenocompound metabolism; Cyanoamino acid metabolism; D-Amino acid metabolism; Glutathione metabolism; Starch and sucrose metabolism; Amino sugar and nucleotide sugar metabolism; Streptomycin biosynthesis; Polyketide sugar unit biosynthesis; Acarbose and validamycin biosynthesis; Lipopolysaccharide biosynthesis; O-Antigen nucleotide sugar biosynthesis; Exopolysaccharide biosynthesis; Peptidoglycan biosynthesis; Teichoic acid biosynthesis; Glycerolipid metabolism; Inositol phosphate metabolism; Glycerophospholipid metabolism; Pyruvate metabolism; Chloroalkane and chloroalkene degradation; Naphthalene degradation; Glyoxylate and dicarboxylate metabolism; Propanoate metabolism; Butanoate metabolism; C5-Branched dibasic acid metabolism; One carbon pool by folate; Methane metabolism; Carbon fixation by Calvin cycle; Other carbon fixation pathways; Thiamine metabolism; Riboflavin metabolism; Vitamin B6 metabolism; Nicotinate and nicotinamide metabolism; Pantothenate and CoA biosynthesis; Biotin metabolism; Lipoic acid metabolism; Folate biosynthesis; Porphyrin metabolism; Terpenoid backbone biosynthesis; Pinene, camphor and geraniol degradation; Nitrogen metabolism; Sulfur metabolism; Caprolactam degradation; Degradation of flavonoids; Biosynthesis of various plant secondary metabolites
